One subsystem of HS (PaulineGHG/aucomana), a genome-scale metabolic model of an organism or community that the file does not name: 4 reactions and 4 genes.

1. phosphoglucomutase, alpha-D-glucose phosphate-specific
   α-D-glucopyranose 1-phosphate ⇌ D-glucopyranose 6-phosphate  (cytosol)
   Genes: CP000802_1_0733

2. RXN-761
   ADP-α-D-glucose + D-glucopyranose 6-phosphate → ADP + H+ + α,α-trehalose 6-phosphate  (cytosol)
   Genes: CP000802_1_1988

3. trehalose-phosphatase
   α,α-trehalose 6-phosphate + H2O → α,α-trehalose + phosphate  (cytosol)
   Genes: CP000802_1_1989

4. 1,4-alpha-glucan branching enzyme
   a (1→4)-α-D-glucan → a GlgE-glycogen  (cytosol)
   Genes: CP000802_1_3634

Genes: CP000802_1_0733, CP000802_1_3634, CP000802_1_1988, CP000802_1_1989

Subsystem: glycogen biosynthesis III (from alpha-maltose 1-phosphate)